Pentose and glucuronate interconversions - Aminobacter sp. NyZ550
KEGG pathway amio00040
Organism: Aminobacter sp. NyZ550 (Prokaryotes > Bacteria > Alphaproteobacteria > Aminobacter)
Derived from the reference map by orthology, which does not show that the pathway is active here.
Only part of this genome's gene assignments is listed here.
Class: Metabolism > Carbohydrate metabolism

[Reactions]
- D-Xylulose <=> D-Xylulose 5-phosphate. ATP + D-Xylulose <=> ADP + D-Xylulose 5-phosphate (R01639, EC 2.7.1.17). Catalysed by xylulokinase: xylB (N7E70_009170).
- L-Xylulose <=> L-Lyxose (R01906, EC 5.3.1.-). Catalysed by L-rhamnose isomerase / sugar isomerase: rhaI (N7E70_027795).
- 2,5-Dioxopentanoate => 2-Oxoglutarate. 2,5-Dioxopentanoate + NAD+ + H2O <=> 2-Oxoglutarate + NADH + H+ (R11768, EC 1.2.1.-). Catalysed by alpha-ketoglutaric semialdehyde dehydrogenase: N7E70_027685.
- D-Xylose <=> D-Xylulose (R01432, EC 5.3.1.5). Catalysed by xylose isomerase: xylA (N7E70_009180).
- D-Ribulose 5-phosphate <=> D-Xylulose 5-phosphate (R01529, EC 5.1.3.1). Catalysed by ribulose-phosphate 3-epimerase: rpe (N7E70_002160).
- D-Ribulose <=> D-Ribulose 5-phosphate. ATP + D-Ribulose <=> ADP + D-Ribulose 5-phosphate (R01526, EC 2.7.1.47). Catalysed by D-ribulokinase: N7E70_027805.
